2702.173 (emmamglass/bacterialvaginosis_interactions): Pentose phosphate pathway
Organism: Gardnerella vaginalis
13 reactions and 17 genes.
The model file names no subsystems; reactions are grouped by the subsystem or pathway that their identifiers have in BiGG, VMH, KEGG or MetaCyc, so a group may be only a fragment of its pathway.
Gene identifiers with a prefix, such as phau:PH4a_17015, appear to be sequence matches in KEGG and can belong to other species.

1. Ribokinase (rxn33469_c), EC 2.7.1.15
   D-Ribose + ATP <=> ribose-5-phosphate + ADP + H+  (cytosol)
   Genes: phau:PH4a_17015 or mbj:KQ51_01759 or gva:HMPREF0424_1334 or svi:Svir_18020

2. 5-phosphoribose pyrophosphorylase (rxn38273_c), EC 2.7.6.1
   ATP + ribose-5-phosphate <=> AMP + H+ + PRPP  (cytosol)
   Genes: gva:HMPREF0424_1015 or gva:HMPREF0424_1175

3. 5-phosphoribose isomerase (rxn38284_c), EC 5.3.1.6
   ribose-5-phosphate <=> D-Ribulose5-phosphate  (cytosol)
   Genes: gva:HMPREF0424_0296

4. Phosphogluconate Dehydrogenase (Decarboxylating) (rxn38009_c), EC 1.1.1.351, 1.1.1.44
   6-Phospho-D-gluconate + NADP <=> CO2 + D-Ribulose5-phosphate + NADPH  (cytosol)
   Genes: gva:HMPREF0424_0180 or snu:SPNA45_01674

5. Erythrose-4-Phosphate Epimerase (rxn28146_c), EC 5.1.3.1
   D-Ribulose5-phosphate <=> D-Xylulose5-phosphate  (cytosol)
   Genes: gva:HMPREF0424_0803

6. D-Xylulose 5-Phosphate D-Glyceraldehyde-3-Phosphate-Lyase (Adding Phosphate; Acetyl-Phosphate-Forming) (rxn01187_c), EC 4.1.2.22, 4.1.2.9
   D-Xylulose5-phosphate + Phosphate => H2O + Glyceraldehyde3-phosphate + Acetylphosphate  (cytosol)
   Genes: gvg:HMPREF0421_20576

7. Transaldolase (rxn33318_c), EC 2.2.1.2
   Sedoheptulose7-phosphate + Glyceraldehyde3-phosphate <=> D-fructose-6-phosphate + D-Erythrose4-phosphate  (cytosol)
   Genes: gva:HMPREF0424_0903

8. D-Fructose 6-phosphate:D-glyceraldehyde-3-phosphate glycolaldehyde transferase (rxn27536_c), EC 2.2.1.1
   D-Xylulose5-phosphate + D-Erythrose4-phosphate <=> Glyceraldehyde3-phosphate + 6-O-phosphonato-beta-D-fructofuranose  (cytosol)
   Genes: gva:HMPREF0424_0902

9. Transketolase (rxn34273_c), EC 2.2.1.1
   D-Xylulose5-phosphate + alpha-D-Ribose 5-phosphate <=> Glyceraldehyde3-phosphate + Sedoheptulose7-phosphate  (cytosol)
   Genes: gva:HMPREF0424_0902

10. Deoxyribokinase (rxn01987_c), EC 2.7.1.15
   deoxyribose-5-phosphate + ADP + H+ <=> Thyminose + ATP  (cytosol)
   Genes: phau:PH4a_17015 or mbj:KQ51_01759 or gva:HMPREF0424_1334 or svi:Svir_18020

11. Phosphoglucomutase (rxn34262_c), EC 5.4.2.2, 5.4.2.7
   Ribose 1-phosphate <=> alpha-D-Ribose 5-phosphate  (cytosol)
   Genes: gvh:HMPREF9231_1168 or stur:STURON_00823

12. 6-phosphoglucose dehydrogenase (rxn38115_c), EC 1.1.1.49
   NADP + beta-D-Glucose 6-phosphate <=> NADPH + H+ + 6-phospho-D-glucono-1-5-lactone  (cytosol)
   Genes: gva:HMPREF0424_0185

13. 6-Phosphogluconolactonase (rxn19018_c), EC 3.1.1.31
   6-phospho-D-glucono-1-5-lactone + H2O <=> H+ + 6-Phospho-D-gluconate  (cytosol)
   Genes: gva:HMPREF0424_0183

Genes: gva:HMPREF0424_0180, snu:SPNA45_01674, phau:PH4a_17015, mbj:KQ51_01759, gva:HMPREF0424_1334, svi:Svir_18020, gvg:HMPREF0421_20576, gva:HMPREF0424_0903, gva:HMPREF0424_0803, gva:HMPREF0424_0183, gva:HMPREF0424_1015, gva:HMPREF0424_1175, gvh:HMPREF9231_1168, stur:STURON_00823, gva:HMPREF0424_0185, gva:HMPREF0424_0296, gva:HMPREF0424_0902